Glutathione metabolism in Brevibacterium senegalense
Subsystem of 1033736.3 (emmamglass/ProbioticsAndWomensHealth), a genome-scale metabolic model of Brevibacterium senegalense. It holds 9 reactions and 15 genes.
The model file names no subsystems; reactions are grouped by the subsystem or pathway that their identifiers have in BiGG, VMH, KEGG or MetaCyc, so a group may be only a fragment of its pathway.
The model names genes by KEGG entries, such as pow:IJ21_43150. These are probably homologs, not this organism's own genes.

1. (5-Glutamyl)-peptide:amino-acid 5-glutamyltransferase (rxn11997_c), EC 2.3.2.2
   R-S-Glutathione + H2O <=> R-S-Cysteinylglycine + L-Glutamate  (cytosol)
   Genes: pow:IJ21_43150 or brx:BH708_10080

2. Glutathione Gamma-Glutamylaminopeptidase (rxn33431_c), EC 2.3.2.2, 3.4.19.13
   H2O + GSH <=> L-Glutamate + Cys-Gly  (cytosol)
   Genes: pow:IJ21_43150 or brx:BH708_10080

3. Gamma-Glutamylcysteine Synthetase (rxn27893_c), EC 6.3.2.2
   ATP + L-Glutamate + L-Cysteine => gamma-Glutamylcysteine + ADP + Phosphate + H+  (cytosol)
   Genes: lgz:NCTC10812_02766 or adp:NCTC12871_00681 or ams:AMIS_65960 or bri:FDF13_07130 or rha:RHA1_ro04240

4. Glutathione:L-Amino-Acid 5-Glutamyltransferase (rxn05952_c), EC 2.3.2.2
   GSH + L-Amino acid <=> (5-L-Glutamyl)-L-amino acid + Cys-Gly  (cytosol)
   Genes: pow:IJ21_43150 or brx:BH708_10080

5. L-cysteinylglycine dipeptidase (rxn32991_c), EC 3.4.11.1, 3.4.11.2, 3.4.11.23
   H2O + Cys-Gly <=> L-Cysteine + Glycine  (cytosol)
   Genes: blut:EW640_08165 or bri:FDF13_10820 or leb:G7066_01435 or mym:A176_006362 or bri:FDF13_09560

6. Cytosol Aminopeptidase (rxn31689_c), EC 3.4.11.1, 3.4.11.2, 3.4.11.23
   H2O + R-S-Cysteinylglycine <=> Glycine + R-S-Alanine  (cytosol)
   Genes: blut:EW640_08165 or bri:FDF13_10820 or leb:G7066_01435 or mym:A176_006362 or bri:FDF13_09560

7. S-adenosylmethioninamine:cadaverine 3-aminopropyltransferase (rxn12049_c), EC 2.5.1.16
   Cadaverine + S-Adenosylmethioninamine <=> Aminopropylcadaverine + H+ + 5-Methylthioadenosine  (cytosol)
   Genes: cfus:CYFUS_005607

8. Glutathione Reductase (Nadph) (rxn32133_c), EC 1.6.4.2, 1.8.1.7
   Oxidized glutathione + NADPH + H+ <=> NADP + 2 GSH  (cytosol)
   Genes: llp:GH975_05305

9. Isocitrate Dehydrogenase (Nadp+) (rxn33806_c), EC 1.1.1.42
   NADP + Isocitrate => NADPH + CO2 + 2-Oxoglutarate  (cytosol)
   Genes: bri:FDF13_08975